One subsystem of Path2Models BMID000000142160, a genome-scale metabolic model of Clostridium difficile BI1: 1 reaction and 4 genes.
The model assigns no subsystems; reactions are grouped by the KEGG pathway of their KEGG reaction, so a group may be only a fragment of its pathway. Arrows are two-way because the pipeline did not curate directions.

1. Acetyl-CoA:carbon-dioxide ligase (ADP-forming), EC 6.4.1.2
   H(+) + malonyl-CoA(5-) + ADP + phosphate <=> acetyl-CoA(4-) + ATP + bicarbonate  (intracellular)
   Genes: CDBI1_09370 or CDBI1_09375 or CDBI1_09380 or CDBI1_09385

Genes: CDBI1_09370, CDBI1_09375, CDBI1_09380, CDBI1_09385

Subsystem: Aflatoxin biosynthesis